One subsystem of iNovo_engineered_2022 (GLBRC/iNovo), a genome-scale metabolic model of an organism or community that the file does not name: 4 reactions and 9 genes.
The model file names no subsystems; reactions are grouped by the subsystem or pathway that their identifiers have in BiGG, VMH, KEGG or MetaCyc, so a group may be only a fragment of its pathway.

1. L-Phenylalanine:2-oxoglutarate aminotransferase
   Phenylalanine + 2-Oxoglutarate ⇌ Phenylpyruvate + L-glutamate  (cytosol)
   Genes: SARO_RS02235 or SARO_RS03470 or SARO_RS03955
   KEGG R00694

2. succinyl-CoA acetyl-CoA C-acyltransferase
   CoA + 3-oxoadipyl-CoA → Succinyl-CoA + Acetyl-CoA  (cytosol)
   Genes: SARO_RS04340
   KEGG R00829

3. 4-hydroxy-2-oxopentanoate hydrolase
   2-oxopent-4-enoate + H2O → 4-hydroxy-2-oxopentanoate  (cytosol)
   Genes: SARO_RS17075 or SARO_RS18430 or SARO_RS19315
   KEGG R02601

4. 4-hydroxy-2-pentanoate pyruvate-lyase
   4-hydroxy-2-oxopentanoate → Acetaldehyde + Pyruvate  (cytosol)
   Genes: SARO_RS17065 or SARO_RS19305
   KEGG R00750

Subsystem: Phenylalanine metabolism